A KEGG organism pathway
Organism: Mannheimia haemolytica USDA-ARS-USMARC-184 (Prokaryotes > Bacteria > other Gammaproteobacteria > Mannheimia)
The steps and any description are KEGG's general ones. This genome's genes are matched to them by orthology.

Genes:
- mraY (B824_5840): phospho-N-acetylmuramoyl-pentapeptide-transferase [K01000; EC 2.7.8.13]
- alr (B824_18370): alanine racemase [K01775; EC 5.1.1.1]
- B824_5790: D-alanine--D-alanine ligase [K01921; EC 6.3.2.4]
- murF (B824_5850): UDP-N-acetylmuramoyl-tripeptide--D-alanyl-D-alanine ligase [K01929; EC 6.3.2.10]
- murG (B824_5810): undecaprenyldiphospho-muramoylpentapeptide beta-N-acetylglucosaminyltransferase [K02563; EC 2.4.1.227]

This pathway is Vancomycin resistance - Mannheimia haemolytica USDA-ARS-USMARC-184.
KEGG pathway mhat01502
Class: Human Diseases > Drug resistance: antimicrobial
